C_beijerinckii_791 (DriesClose/Validation-PaRMMoSaHN): methylglyoxal degradation I
Organism: an organism or community that the file does not name
3 reactions and 1 gene.

1. (R)-S-Lactoylglutathione hydrolase, EC 3.1.2.6, 3.1.2.8
   H2O + (R)-S-Lactoylglutathione => H+ + D-Lactate + GSH  (cytosol)
   Genes: HFBJIN_08355

2. (R)-S-Lactoylglutathione methylglyoxal-lyase (isomerizing), EC 4.4.1.5
   (R)-S-Lactoylglutathione <=> 2-Oxopropanal + GSH  (cytosol)

3. S-(2-Hydroxyacyl)glutathione hydrolase, EC 3.1.2.6, 3.1.2.8
   H2O + S-(2-Hydroxyacyl)glutathione => GSH + 2-Hydroxy carboxylate  (cytosol)
   Genes: HFBJIN_08355